One subsystem of AAA027D23_SEED_model (celawson87/reverseEcology), a genome-scale metabolic model of an organism or community that the file does not name: 16 reactions and 18 genes.
The model file names no subsystems; reactions are grouped by the subsystem or pathway that their identifiers have in BiGG, VMH, KEGG or MetaCyc, so a group may be only a fragment of its pathway.

1. Sarcosine:oxygen oxidoreductase (demethylating), EC 1.5.3.1
   H2O + Sarcosine + O2 → Formaldehyde + H2O2 + Glycine  (cytosol_0)
   Genes: AAA027D23_CDS_760 and (AAA027D23_CDS_1019 or AAA027D23_CDS_346)

2. L-Threonine acetaldehyde-lyase, EC 4.1.2.5
   L-Threonine ⇌ Acetaldehyde + Glycine  (cytosol_0)
   Genes: AAA027D23_CDS_890

3. glycine:lipoylprotein oxidoreductase (decarboxylating and, EC 1.4.4.2
   H+ + Lipoylprotein + Glycine → CO2 + S-Aminomethyldihydrolipoylprotein  (cytosol_0)
   Genes: AAA027D23_CDS_130

4. S-aminomethyldihydrolipoylprotein:(6S)-tetrahydrofolate, EC 2.1.2.10
   Tetrahydrofolate + S-Aminomethyldihydrolipoylprotein → NH3 + 5-10-Methylenetetrahydrofolate + Dihydrolipolprotein  (cytosol_0)
   Genes: AAA027D23_CDS_125 and unknown gene

5. dihydrolipoylprotein:NAD+ oxidoreductase, EC 1.8.1.4
   NAD + Dihydrolipolprotein ⇌ H+ + NADH + Lipoylprotein  (cytosol_0)
   Genes: AAA027D23_CDS_464 or (AAA027D23_CDS_125 and unknown genes or (AAA027D23_CDS_125 and AAA027D23_CDS_130)

6. L-Homoserine:NADP+ oxidoreductase, EC 1.1.1.3
   NADP + L-Homoserine ⇌ H+ + L-Aspartate4-semialdehyde + NADPH  (cytosol_0)
   Genes: AAA027D23_CDS_336

7. L-Homoserine:NAD+ oxidoreductase, EC 1.1.1.3
   NAD + L-Homoserine ⇌ H+ + L-Aspartate4-semialdehyde + NADH  (cytosol_0)
   Genes: AAA027D23_CDS_336

8. L-Serine hydro-lyase (adding indoleglycerol-phosphate), EC 4.2.1.20
   Indoleglycerol phosphate + L-Serine → L-Tryptophan + Glyceraldehyde3-phosphate + H2O  (cytosol_0)
   Genes: AAA027D23_CDS_792 and AAA027D23_CDS_791

9. ATP:L-homoserine O-phosphotransferase, EC 2.7.1.39
   ATP + L-Homoserine ⇌ O-Phospho-L-homoserine + ADP  (cytosol_0)
   Genes: AAA027D23_CDS_334

10. O-Phospho-L-homoserine phospho-lyase (adding water), EC 4.2.99.2
   H2O + O-Phospho-L-homoserine → L-Threonine + H+ + Phosphate  (cytosol_0)
   Genes: AAA027D23_CDS_1035 or AAA027D23_CDS_335

11. L-threonine ammonia-lyase, EC 4.3.1.19
   L-Threonine → NH3 + 2-Oxobutyrate  (cytosol_0)
   Genes: AAA027D23_CDS_253

12. ATP:L-aspartate 4-phosphotransferase, EC 2.7.2.4
   H+ + ATP + L-Aspartate ⇌ 4-Phospho-L-aspartate + ADP  (cytosol_0)
   Genes: AAA027D23_CDS_1069

13. L-Aspartate-4-semialdehyde:NADP+ oxidoreductase (phosphorylating), EC 1.2.1.11
   4-Phospho-L-aspartate + NADPH → NADP + L-Aspartate4-semialdehyde + Phosphate  (cytosol_0)
   Genes: AAA027D23_CDS_1068

14. choline dehydrogenase, EC 1.1.1.1
   NAD + Choline ⇌ H+ + NADH + Betaine aldehyde  (cytosol_0)
   Genes: AAA027D23_CDS_555

15. p-cumic alcohol:NAD+ oxidoreductase, EC 1.2.1.8
   H2O + NAD + Betaine aldehyde → 2 H+ + BET + NADH  (cytosol_0)
   Genes: AAA027D23_CDS_222

16. p-Cumic alcohol:NADP+ oxidoreductase, EC 1.2.1.8
   NADP + H2O + Betaine aldehyde → 2 H+ + BET + NADPH  (cytosol_0)
   Genes: AAA027D23_CDS_222

Genes: AAA027D23_CDS_890, AAA027D23_CDS_760, AAA027D23_CDS_1019, AAA027D23_CDS_346, AAA027D23_CDS_336, AAA027D23_CDS_253, AAA027D23_CDS_130, AAA027D23_CDS_1035, AAA027D23_CDS_335, AAA027D23_CDS_792, AAA027D23_CDS_791, AAA027D23_CDS_222, AAA027D23_CDS_334, AAA027D23_CDS_1069, AAA027D23_CDS_125, AAA027D23_CDS_1068, AAA027D23_CDS_464, AAA027D23_CDS_555

Subsystem: Glycine, serine and threonine metabolism